Staphylococcus_epidermidis (RamanLab/Metabolic-Modelling-of-the-ISS-Microbiome): Phenylalanine, tyrosine and tryptophan biosynthesis
Organism: Staphylococcus epidermidis
18 reactions and 16 genes.
The model file names no subsystems; reactions are grouped by the subsystem or pathway that their identifiers have in BiGG, VMH, KEGG or MetaCyc, so a group may be only a fragment of its pathway.

1. ATP:shikimate 3-phosphotransferase (rxn01739_c0), EC 2.7.1.71
   ATP + Shikimate <=> ADP + H+ + 3-phosphoshikimate  (cytosol)
   Genes: SE1224

2. Phosphoenolpyruvate:3-phosphoshikimate 5-O-(1-carboxyvinyl)-transferase (rxn02476_c0), EC 2.5.1.19
   Phosphoenolpyruvate + 3-phosphoshikimate => 5-O--1-Carboxyvinyl-3-phosphoshikimate + Phosphate  (cytosol)

3. 5-O-(1-Carboxyvinyl)-3-phosphoshikimate phosphate-lyase (chorismate-forming) (rxn01255_c0), EC 4.2.3.5
   5-O--1-Carboxyvinyl-3-phosphoshikimate => Phosphate + Chorismate  (cytosol)
   Genes: SE1155

4. Chorismate pyruvate-lyase (amino-accepting) (rxn00727_c0), EC 4.1.3.27
   L-Glutamine + Chorismate => Pyruvate + L-Glutamate + H+ + Anthranilate  (cytosol)
   Genes: SE1049 and SE1048

5. N-(5-Phospho-D-ribosyl)anthranilate:pyrophosphate phosphoribosyl-transferase (rxn00791_c0), EC 2.4.2.18
   Anthranilate + PRPP => PPi + H+ + N-5-phosphoribosyl-anthranilate  (cytosol)
   Genes: SE1050

6. N-(5-Phospho-beta-D-ribosyl)anthranilate ketol-isomerase (rxn02508_c0), EC 5.3.1.24
   N-5-phosphoribosyl-anthranilate <=> 1-(2-carboxyphenylamino)-1-deoxyribulose 5-phosphate  (cytosol)
   Genes: SE1052

7. 1-(2-Carboxyphenylamino)-1-deoxy-D-ribulose-5-phosphate carboxy-lyase(cyclizing) (rxn02507_c0), EC 4.1.1.48
   H+ + 1-(2-carboxyphenylamino)-1-deoxyribulose 5-phosphate => H2O + CO2 + Indoleglycerol phosphate  (cytosol)
   Genes: SE1051

8. (1S,2R)-1-C-(indol-3-yl)glycerol 3-phosphate D-glyceraldehyde-3-phosphate-lyase (rxn01682_c0), EC 4.1.2.8, 4.2.1.20
   Indoleglycerol phosphate <=> Glyceraldehyde3-phosphate + indol  (cytosol)
   Genes: SE1054 and SE1053

9. L-serine hydro-lyase (adding indole; L-tryptophan-forming) (rxn00474_c0), EC 4.2.1.122, 4.2.1.20
   L-Serine + indol => H2O + L-Tryptophan  (cytosol)
   Genes: SE1054 and SE1053

10. chorismate pyruvate-lyase (amino-accepting; anthranilate-forming) (rxn00726_c0), EC 4.1.3.27
   NH3 + Chorismate => H2O + Pyruvate + H+ + Anthranilate  (cytosol)
   Genes: SE1049 and SE1048

11. Shikimate:NADP+ 3-oxidoreductase (rxn01740_c0), EC 1.1.1.25, 1.1.1.282
   NADP + Shikimate <=> NADPH + H+ + 3-Dehydroshikimate  (cytosol)
   Genes: SE1282

12. L-arogenate:2-oxoglutarate aminotransferase (rxn01270_c0), EC 2.6.1.57, 2.6.1.78
   Oxaloacetate + Pretyrosine <=> L-Aspartate + Prephenate  (cytosol)
   Genes: SE0504

13. Prephenate:NAD+ oxidoreductase(decarboxylating) (rxn01268_c0), EC 1.3.1.12
   NAD + Prephenate => NADH + CO2 + p-hydroxyphenylpyruvate  (cytosol)
   Genes: SE1047

14. Prephenate:NADP+ oxidoreductase(decarboxylating) (rxn01269_c0), EC 1.3.1.13
   NADP + Prephenate => NADPH + CO2 + p-hydroxyphenylpyruvate  (cytosol)
   Genes: SE1047

15. prephenate hydro-lyase (decarboxylating; phenylpyruvate-forming) (rxn01000_c0), EC 4.2.1.51, 4.2.1.91
   H+ + Prephenate => H2O + CO2 + Phenylpyruvate  (cytosol)
   Genes: SE1599

16. Phosphoenolpyruvate:D-erythrose-4-phosphate C-(1-carboxyvinyl)transferase (phosphate hydrolysing, 2-carboxy-2-oxoethyl-forming) (rxn01332_c0), EC 2.5.1.54, 4.1.2.15
   H2O + Phosphoenolpyruvate + D-Erythrose4-phosphate => Phosphate + DAHP  (cytosol)
   Genes: SE1410

17. 2-Dehydro-3-deoxy-D-arabino-heptonate 7-phosphate phosphate-lyase (cyclyzing) (rxn02212_c0), EC 4.2.3.4
   DAHP => Phosphate + 5-Dehydroquinate  (cytosol)
   Genes: SE1154

18. 3-Dehydroquinate hydro-lyase (rxn02213_c0), EC 4.2.1.10
   5-Dehydroquinate => H2O + 3-Dehydroshikimate  (cytosol)
   Genes: SE0592

Genes: SE1054, SE1053, SE1224, SE1047, SE1154, SE1049, SE1048, SE1282, SE1599, SE1155, SE0504, SE1052, SE1050, SE0592, SE1410, SE1051